One subsystem of 1075106.4 (emmamglass/ProbioticsAndWomensHealth), a genome-scale metabolic model of Bifidobacterium animalis subsp. lactis BLC1: 23 reactions and 24 genes.
The model file names no subsystems; reactions are grouped by the subsystem or pathway that their identifiers have in BiGG, VMH, KEGG or MetaCyc, so a group may be only a fragment of its pathway.
The model names genes by KEGG entries, such as blc:Balac_0950. These are probably homologs, not this organism's own genes.

1. L-Cystine L-Cysteine-Lyase (Deaminating), EC 4.4.1.1, 4.4.1.8
   L-Cystine + H2O <-> Thiocysteine + NH3 + Pyruvate  (cytosol)
   Genes: blc:Balac_0950 or bla:BLA_0975 or bni:BANAN_04710 or bla:BLA_0411

2. Homoserine O-Succinyltransferase, EC 2.3.1.46
   L-Homoserine + Succinyl-CoA -> O-Succinyl-L-homoserine + CoA  (cytosol)
   Genes: bla:BLA_0637

3. METBALT-RXN, EC 2.5.1.48, 4.3.1.-
   H2O + O-Succinyl-L-homoserine -> NH3 + Succinate + H+ + 2-Oxobutyrate  (cytosol)
   Genes: bla:BLA_1095

4. O-Succinylhomoserine (Thiol)-Lyase, EC 2.5.1.48, 4.2.99.9
   L-Cysteine + O-Succinyl-L-homoserine -> Succinate + H+ + (2R)-2-azaniumyl-4-{[(2R)-2-azaniumyl-2-carboxylatoethyl]sulfanyl}butanoate  (cytosol)
   Genes: bla:BLA_1095

5. Beta-cystathionase, EC 4.4.1.8
   (2R)-2-azaniumyl-4-{[(2R)-2-azaniumyl-2-carboxylatoethyl]sulfanyl}butanoate + H2O -> Homocysteine + NH3 + Pyruvate  (cytosol)
   Genes: blc:Balac_0950 or bla:BLA_0975 or bni:BANAN_04710 or bla:BLA_0411

6. 5-Methyltetrahydropteroyltriglutamate---Homocysteine S-Methyltransferase, EC 2.1.1.14
   5-Methyltetrahydropteroyltri-L-glutamate + Homocysteine -> Tetrahydropteroyltri-L-glutamate + L-Methionine  (cytosol)
   Genes: blc:Balac_0884

7. 2-keto-4-methylthiobutyrate transamination, EC 2.6.1.5, 2.6.1.57
   4-methylthio 2-oxobutyrate + L-Glutamate <-> 2-Oxoglutarate + L-Methionine  (cytosol)
   Genes: bla:BLA_0847

8. L-Cysteate:2-oxoglutarate aminotransferase, EC 2.6.1.1
   L-Cysteate + 2-Oxoglutarate <-> 3-Sulfopyruvate + L-Glutamate  (cytosol)
   Genes: bla:BLA_0292 or bla:BLA_0243 or arp:NIES39_C02340

9. 3-Sulfino-L-Alanine:2-Oxoglutarate Aminotransferase, EC 2.6.1.1
   3-Sulfinoalanine + 2-Oxoglutarate <-> 3-Sulfinopyruvate + L-Glutamate  (cytosol)
   Genes: bla:BLA_0292 or bla:BLA_0243 or arp:NIES39_C02340

10. CGT, EC 2.6.1.1, 2.6.1.3
   Mercaptopyruvate + L-Glutamate <-> 2-Oxoglutarate + L-Cysteine  (cytosol)
   Genes: bla:BLA_0292 or bla:BLA_0243 or arp:NIES39_C02340

11. L-Cysteine Hydrogen-Sulfide-Lyase (Deaminating; Pyruvate-Forming), EC 4.1.99.1, 4.4.1.1, 4.4.1.28
   L-Cysteine + H2O -> NH3 + Pyruvate + H2S + H+  (cytosol)
   Genes: blc:Balac_0950 or bla:BLA_0975 or bni:BANAN_04710 or bla:BLA_0411

12. O-Acetyl-L-Homoserine:Hydrogen Sulfide S-(3-Amino-3-Carboxypropyl)Transferase, EC 2.5.1.49, 4.2.99.10
   O-Acetyl-L-homoserine + H2S -> Acetate + Homocysteine  (cytosol)
   Genes: bla:BLA_0480 or blc:Balac_1063 or bbrc:B7019_0614 or blc:Balac_0434

13. 5-Methyltetrahydrofolate:L-homocysteine S-methyltransferase, EC 2.1.1.13
   5-Methyltetrahydrofolate + Homocysteine <-> L-Methionine + Tetrahydrofolate  (cytosol)

14. Methionine Adenosyltransferase, EC 2.5.1.6
   H2O + ATP + L-Methionine -> Phosphate + PPi + S-Adenosyl-L-methionine + H+  (cytosol)
   Genes: blw:W7Y_0635

15. DNA (cytosine-5-)-methyltransferase, EC 2.1.1.37
   DNA cytosine + S-Adenosyl-L-methionine <-> DNA 5-methylcytosine + S-Adenosyl-homocysteine + H+  (cytosol)
   Genes: ank:AnaeK_3948 or bbb:BIF_01698

16. S-Adenosyl-L-homocysteine homocysteinylribohydrolase, EC 3.2.2.9
   H2O + S-Adenosyl-homocysteine <-> S-Ribosylhomocysteine + Adenine  (cytosol)
   Genes: bla:BLA_0324

17. 5'-methylthioadenosine nucleosidase, EC 3.2.2.16, 3.2.2.9
   5-Methylthioadenosine + H2O <-> 5-Methylthio-D-ribose + Adenine  (cytosol)
   Genes: bla:BLA_0324

18. S-(5-deoxy-D-ribos-5-yl)-L-homocysteine homocysteine-lyase[(4S)-4,5-dihydroxypentan-2,3-dione-forming], EC 4.4.1.21
   S-Ribosylhomocysteine -> N-(3-Oxododecanoyl)homoserine lactone + Homocysteine  (cytosol)
   Genes: bla:BLA_1115

19. Cysteine Synthase, EC 2.5.1.47, 2.5.1.65
   H2S + O-Acetyl-L-serine -> Acetate + L-Cysteine  (cytosol)
   Genes: pfla:Pflav_073950

20. O-Acetyl-L-Homoserine Succinate-Lyase (Adding Cysteine), EC 2.5.1.48
   L-Cysteine + O-Acetyl-L-homoserine -> Acetate + H+ + Cystathionine  (cytosol)
   Genes: bla:BLA_1095

21. Acetyl-CoA:L-homoserine O-acetyltransferase, EC 2.3.1.31
   Acetyl-CoA + L-Homoserine -> CoA + O-Acetyl-L-homoserine  (cytosol)
   Genes: bla:BLA_0637

22. L-Serine hydro-lyase (deaminating), EC 4.3.1.17
   L-Serine <-> Dehydroalanine + H2O  (cytosol)
   Genes: bla:BLA_1035

23. 3-Mercaptolactate:NAD+ oxidoreductase, EC 1.1.1.27
   3-Mercaptolactate + NAD <-> NADH + H+ + Mercaptopyruvate  (cytosol)
   Genes: bla:BLA_0305 or blc:Balac_1214

Genes: blc:Balac_0950, bla:BLA_0975, bni:BANAN_04710, bla:BLA_0411, bla:BLA_0480, blc:Balac_1063, bbrc:B7019_0614, blc:Balac_0434, ank:AnaeK_3948, bbb:BIF_01698, bla:BLA_0637, bla:BLA_1035, bla:BLA_0292, bla:BLA_0243, arp:NIES39_C02340, bla:BLA_0847, blw:W7Y_0635, bla:BLA_0305, blc:Balac_1214, blc:Balac_0884, bla:BLA_1115, pfla:Pflav_073950, bla:BLA_0324, bla:BLA_1095

Subsystem: Cysteine and methionine metabolism